# 2-Oxocarboxylic acid metabolism - Methanosarcina barkeri MS
KEGG pathway mby01210
Organism: Methanosarcina barkeri MS (Prokaryotes > Archaea > Methanobacteriota > Methanosarcina)
The steps and any description are KEGG's general ones. This genome's genes are matched to them by orthology.
Class: Pathway map

2-Oxocarboxylic acids, also called 2-oxo acids and alpha-keto acids, are the most elementary set of metabolites that includes pyruvate (2-oxopropanoate), 2-oxobutanoate, oxaloacetate (2-oxosuccinate) and 2-oxoglutarate. This diagram illustrates the architecture of chain extension and modification reaction modules for 2-oxocarboxylic acids. The chain extension module RM001 is a tricarboxylic pathway where acetyl-CoA derived carbon is used to extend the chain length by one. The chain modification modules RM002 (including RM032) and RM033, together with a reductive amination step (RC00006 or RC00036), generate basic and branched-chain amino acids, respectively. The modification module RM030 is used in the biosynthesis of glucosinolates, a class of plant secondary metabolites, for conversion to oxime followed by addition of thio-glucose moiety. Furthermore, the chain extension from 2-oxoadipate to 2-oxosuberate is followed by coenzyme B biosynthesis in methonogenic archaea.

2-Oxocarboxylic acid chain extension, 2-oxoglutarate => 2-oxoadipate => 2-oxopimelate => 2-oxosuberate (module M00608, complete in this genome):
Step 1: 2-Oxoglutarate + Acetyl-CoA => (R)-2-Hydroxybutane-1,2,4-tricarboxylate. Acetyl-CoA + H2O + 2-Oxoglutarate <=> (R)-2-Hydroxybutane-1,2,4-tricarboxylate + CoA (R00271, EC 2.3.3.14). Catalysed by methanogen homocitrate synthase: MSBRM_2239.
Step 2: (R)-2-Hydroxybutane-1,2,4-tricarboxylate => (Z)-But-1-ene-1,2,4-tricarboxylate. (R)-2-Hydroxybutane-1,2,4-tricarboxylate <=> (Z)-But-1-ene-1,2,4-tricarboxylate + H2O (R03444, EC 4.2.1.114). Catalysed by methanogen homoaconitase large subunit: MSBRM_0704; methanogen homoaconitase small subunit: MSBRM_1355, MSBRM_2710.
Step 3: (Z)-But-1-ene-1,2,4-tricarboxylate => Homoisocitrate. Homoisocitrate <=> (Z)-But-1-ene-1,2,4-tricarboxylate + H2O (R04371, EC 4.2.1.114). Catalysed by methanogen homoaconitase large subunit: MSBRM_0704; methanogen homoaconitase small subunit: MSBRM_1355, MSBRM_2710.
* Alternative to steps 2-3: (R)-2-Hydroxybutane-1,2,4-tricarboxylate <=> Homoisocitrate (R09720, EC 4.2.1.114). Catalysed by methanogen homoaconitase large subunit: MSBRM_0704; methanogen homoaconitase small subunit: MSBRM_1355, MSBRM_2710.
Step 4: Homoisocitrate => 2-Oxoadipate. Homoisocitrate + NAD+ <=> 2-Oxoadipate + CO2 + NADH + H+ (R01934, EC 1.1.1.87). Catalysed by methanogen homoisocitrate dehydrogenase: MSBRM_2706.
Step 5: 2-Oxoadipate + Acetyl-CoA => (R)-(Homo)2-citrate. 2-Oxoadipate + Acetyl-CoA + H2O <=> (R)-(Homo)2-citrate + CoA (R08331, EC 2.3.3.-). Catalysed by methanogen homocitrate synthase: MSBRM_2239.
Step 6: (R)-(Homo)2-citrate => cis-(Homo)2-aconitate. (R)-(Homo)2-citrate <=> cis-(Homo)2-aconitate + H2O (R10392, EC 4.2.1.114). Catalysed by methanogen homoaconitase large subunit: MSBRM_0704; methanogen homoaconitase small subunit: MSBRM_1355, MSBRM_2710.
Step 7: cis-(Homo)2-aconitate => (-)-threo-Iso(homo)2-citrate. cis-(Homo)2-aconitate + H2O <=> (-)-threo-Iso(homo)2-citrate (R10393, EC 4.2.1.114). Catalysed by methanogen homoaconitase large subunit: MSBRM_0704; methanogen homoaconitase small subunit: MSBRM_1355, MSBRM_2710.
* Alternative to steps 6-7: (R)-(Homo)2-citrate <=> (-)-threo-Iso(homo)2-citrate (R10391, EC 4.2.1.114). Catalysed by methanogen homoaconitase large subunit: MSBRM_0704; methanogen homoaconitase small subunit: MSBRM_1355, MSBRM_2710.
Step 8: (-)-threo-Iso(homo)2-citrate => 2-Oxopimelate. (-)-threo-Iso(homo)2-citrate + NAD+ <=> 2-Oxopimelate + CO2 + NADH + H+ (R08214, EC 1.1.1.-). Catalysed by methanogen homoisocitrate dehydrogenase: MSBRM_2706.
Step 9: 2-Oxopimelate + Acetyl-CoA => (R)-(Homo)3-citrate. 2-Oxopimelate + Acetyl-CoA + H2O <=> (R)-(Homo)3-citrate + CoA (R08332, EC 2.3.3.-). Catalysed by methanogen homocitrate synthase: MSBRM_2239.
Step 10: (R)-(Homo)3-citrate => cis-(Homo)3-aconitate. (R)-(Homo)3-citrate <=> cis-(Homo)3-aconitate + H2O (R10395, EC 4.2.1.114). Catalysed by methanogen homoaconitase large subunit: MSBRM_0704; methanogen homoaconitase small subunit: MSBRM_1355, MSBRM_2710.
Step 11: cis-(Homo)3-aconitate => (-)-threo-Iso(homo)3-citrate. cis-(Homo)3-aconitate + H2O <=> (-)-threo-Iso(homo)3-citrate (R10396, EC 4.2.1.114). Catalysed by methanogen homoaconitase large subunit: MSBRM_0704; methanogen homoaconitase small subunit: MSBRM_1355, MSBRM_2710.
* Alternative to steps 10-11: (R)-(Homo)3-citrate <=> (-)-threo-Iso(homo)3-citrate (R10394, EC 4.2.1.114). Catalysed by methanogen homoaconitase large subunit: MSBRM_0704; methanogen homoaconitase small subunit: MSBRM_1355, MSBRM_2710.
Step 12: (-)-threo-Iso(homo)3-citrate => 2-Oxosuberate. (-)-threo-Iso(homo)3-citrate + NAD+ <=> 2-Oxosuberate + CO2 + NADH + H+ (R08215, EC 1.1.1.-). Catalysed by methanogen homoisocitrate dehydrogenase: MSBRM_2706.

Valine/isoleucine biosynthesis, pyruvate => valine / 2-oxobutanoate => isoleucine (module M00019, complete in this genome):
Step 1: Pyruvate => (S)-2-Acetolactate. (S)-2-Acetolactate + CO2 <=> 2 Pyruvate (R00226, EC 2.2.1.6). Catalysed by acetolactate synthase I/II/III large subunit: MSBRM_0622, MSBRM_1750, MSBRM_2221, MSBRM_2740; acetolactate synthase I/III small subunit: MSBRM_2739.
Step 2: (S)-2-Acetolactate <=> 3-Hydroxy-3-methyl-2-oxobutanoic acid (R05071, EC 1.1.1.86). Catalysed by ketol-acid reductoisomerase: MSBRM_2738.
Step 3: 3-Hydroxy-3-methyl-2-oxobutanoic acid => (R)-2,3-Dihydroxy-3-methylbutanoate. (R)-2,3-Dihydroxy-3-methylbutanoate + NADP+ <=> 3-Hydroxy-3-methyl-2-oxobutanoic acid + NADPH + H+ (R04440, EC 1.1.1.86). Catalysed by ketol-acid reductoisomerase: MSBRM_2738.
* Alternative to steps 2-3: (S)-2-Acetolactate => (R)-2,3-Dihydroxy-3-methylbutanoate. (R)-2,3-Dihydroxy-3-methylbutanoate + NADP+ <=> (S)-2-Acetolactate + NADPH + H+ (R04439, EC 1.1.1.86). Catalysed by ketol-acid reductoisomerase: MSBRM_2738.
Step 4: (R)-2,3-Dihydroxy-3-methylbutanoate => 3-Methyl-2-oxobutanoic acid. (R)-2,3-Dihydroxy-3-methylbutanoate <=> 3-Methyl-2-oxobutanoic acid + H2O (R04441, EC 4.2.1.9). Catalysed by dihydroxy-acid dehydratase: MSBRM_1340, MSBRM_2437.
Step 5: 3-Methyl-2-oxobutanoic acid <=> L-Valine. L-Valine + 2-Oxoglutarate <=> 3-Methyl-2-oxobutanoic acid + L-Glutamate (R01214, EC 2.6.1.42). Catalysed by branched-chain amino acid aminotransferase: MSBRM_3140.
Step 6: New starting compound: 2-Oxobutanoate => (S)-2-Aceto-2-hydroxybutanoate. Pyruvate + 2-Oxobutanoate <=> (S)-2-Aceto-2-hydroxybutanoate + CO2 (R08648, EC 2.2.1.6). Catalysed by acetolactate synthase I/II/III large subunit: MSBRM_0622, MSBRM_1750, MSBRM_2221, MSBRM_2740; acetolactate synthase I/III small subunit: MSBRM_2739.
Step 7: (S)-2-Aceto-2-hydroxybutanoate <=> (R)-3-Hydroxy-3-methyl-2-oxopentanoate (R05069, EC 1.1.1.86). Catalysed by ketol-acid reductoisomerase: MSBRM_2738.
Step 8: (R)-3-Hydroxy-3-methyl-2-oxopentanoate => (R)-2,3-Dihydroxy-3-methylpentanoate. (R)-2,3-Dihydroxy-3-methylpentanoate + NADP+ <=> (R)-3-Hydroxy-3-methyl-2-oxopentanoate + NADPH + H+ (R05068, EC 1.1.1.86). Catalysed by ketol-acid reductoisomerase: MSBRM_2738.
Step 9: (R)-2,3-Dihydroxy-3-methylpentanoate => (S)-3-Methyl-2-oxopentanoic acid. (R)-2,3-Dihydroxy-3-methylpentanoate <=> (S)-3-Methyl-2-oxopentanoic acid + H2O (R05070, EC 4.2.1.9). Catalysed by dihydroxy-acid dehydratase: MSBRM_1340, MSBRM_2437.
Step 10: (S)-3-Methyl-2-oxopentanoic acid <=> L-Isoleucine. L-Isoleucine + 2-Oxoglutarate <=> (S)-3-Methyl-2-oxopentanoic acid + L-Glutamate (R02199, EC 2.6.1.42). Catalysed by branched-chain amino acid aminotransferase: MSBRM_3140.

Ornithine biosynthesis, glutamate => ornithine (module M00028, complete in this genome):
Step 1: L-Glutamate => N-Acetyl-L-glutamate. Acetyl-CoA + L-Glutamate <=> CoA + N-Acetyl-L-glutamate (R00259, EC 2.3.1.1). Catalysed by amino-acid N-acetyltransferase: MSBRM_0322, MSBRM_3150; glutamate N-acetyltransferase / amino-acid N-acetyltransferase: MSBRM_2499.
Step 2: N-Acetyl-L-glutamate => N-Acetyl-L-glutamate 5-phosphate. ATP + N-Acetyl-L-glutamate <=> ADP + N-Acetyl-L-glutamate 5-phosphate (R02649, EC 2.7.2.8). Catalysed by acetylglutamate kinase: MSBRM_3387.
Step 3: N-Acetyl-L-glutamate 5-phosphate => N-Acetyl-L-glutamate 5-semialdehyde. N-Acetyl-L-glutamate 5-semialdehyde + Orthophosphate + NADP+ <=> N-Acetyl-L-glutamate 5-phosphate + NADPH + H+ (R03443, EC 1.2.1.38). Catalysed by N-acetyl-gamma-glutamyl-phosphate reductase: MSBRM_2501.
Step 4: N-Acetyl-L-glutamate 5-semialdehyde => N-Acetylornithine. N-Acetylornithine + 2-Oxoglutarate <=> N-Acetyl-L-glutamate 5-semialdehyde + L-Glutamate (R02283, EC 2.6.1.11). Catalysed by acetylornithine/N-succinyldiaminopimelate aminotransferase: MSBRM_0124, MSBRM_1871.
Step 5: N-Acetylornithine => L-Ornithine. N-Acetylornithine + L-Glutamate <=> L-Ornithine + N-Acetyl-L-glutamate (R02282, EC 2.3.1.35). Catalysed by glutamate N-acetyltransferase / amino-acid N-acetyltransferase: MSBRM_2499.

Citrate cycle, first carbon oxidation, oxaloacetate => 2-oxoglutarate (module M00010, complete in this genome):
Step 1: Oxaloacetate + Acetyl-CoA => Citrate. Citrate + CoA <=> Acetyl-CoA + H2O + Oxaloacetate (R00351, EC 2.3.3.1, 2.3.3.3). Catalysed by citrate synthase: MSBRM_0332; citrate (Re)-synthase: MSBRM_3186.
Step 2: Citrate => Isocitrate. Citrate <=> cis-Aconitate + H2O (R01325, EC 4.2.1.3). Catalysed by aconitate hydratase: MSBRM_0333. Then: Isocitrate <=> cis-Aconitate + H2O (R01900, EC 4.2.1.3). Catalysed by aconitate hydratase: MSBRM_0333. Alternatively: Citrate <=> Isocitrate (R01324, EC 4.2.1.3). Catalysed by aconitate hydratase: MSBRM_0333.
Step 3: Isocitrate => 2-Oxoglutarate. Isocitrate + NAD+ <=> 2-Oxoglutarate + CO2 + NADH + H+ (R00709, EC 1.1.1.41). Catalysed by isocitrate dehydrogenase (NAD+): MSBRM_3185.

Isoleucine biosynthesis, pyruvate => 2-oxobutanoate (module M00535, complete in this genome):
Step 1: Pyruvate => (R)-2-Methylmalate. Acetyl-CoA + Pyruvate + H2O <=> (R)-2-Methylmalate + CoA (R07399, EC 2.3.3.21). Catalysed by (R)-citramalate synthase: MSBRM_2741.
Step 2: (R)-2-Methylmalate => 2-Methylmaleate. (R)-2-Methylmalate <=> 2-Methylmaleate + H2O (R03896, EC 4.2.1.35). Catalysed by 3-isopropylmalate/(R)-2-methylmalate dehydratase large subunit: MSBRM_2271; 3-isopropylmalate/(R)-2-methylmalate dehydratase small subunit: MSBRM_0228.
Step 3: 2-Methylmaleate => D-erythro-3-Methylmalate. 2-Methylmaleate + H2O <=> D-erythro-3-Methylmalate (R03898, EC 4.2.1.35). Catalysed by 3-isopropylmalate/(R)-2-methylmalate dehydratase large subunit: MSBRM_2271; 3-isopropylmalate/(R)-2-methylmalate dehydratase small subunit: MSBRM_0228.
Step 4: D-erythro-3-Methylmalate => 2-Oxobutanoate. 2-Oxobutanoate + CO2 + NADH + H+ <=> D-erythro-3-Methylmalate + NAD+ (R00994, EC 1.1.1.85). Catalysed by 3-isopropylmalate dehydrogenase: MSBRM_0227.

Leucine biosynthesis, 2-oxoisovalerate => 2-oxoisocaproate (module M00432, complete in this genome):
Step 1: 3-Methyl-2-oxobutanoic acid + Acetyl-CoA => alpha-Isopropylmalate. alpha-Isopropylmalate + CoA <=> Acetyl-CoA + 3-Methyl-2-oxobutanoic acid + H2O (R01213, EC 2.3.3.13). Catalysed by 2-isopropylmalate synthase: MSBRM_0062.
Step 2: alpha-Isopropylmalate => (2R,3S)-3-Isopropylmalate. alpha-Isopropylmalate <=> 2-Isopropylmaleate + H2O (R03968, EC 4.2.1.33). Catalysed by 3-isopropylmalate/(R)-2-methylmalate dehydratase large subunit: MSBRM_2271; 3-isopropylmalate/(R)-2-methylmalate dehydratase small subunit: MSBRM_0228. Then: (2R,3S)-3-Isopropylmalate <=> 2-Isopropylmaleate + H2O (R04001, EC 4.2.1.33). Catalysed by 3-isopropylmalate/(R)-2-methylmalate dehydratase large subunit: MSBRM_2271; 3-isopropylmalate/(R)-2-methylmalate dehydratase small subunit: MSBRM_0228.
Step 3: (2R,3S)-3-Isopropylmalate => 4-Methyl-2-oxopentanoate. (2R,3S)-3-Isopropylmalate + NAD+ <=> (2S)-2-Isopropyl-3-oxosuccinate + NADH + H+ (R04426, EC 1.1.1.85). Catalysed by 3-isopropylmalate dehydrogenase: MSBRM_0227. Then: 4-Methyl-2-oxopentanoate + CO2 <=> (2S)-2-Isopropyl-3-oxosuccinate (R01652). Non-enzymatic.

Further reactions:
* L-Aspartate => 4-Phospho-L-aspartate. ATP + L-Aspartate <=> ADP + 4-Phospho-L-aspartate (R00480, EC 2.7.2.4). Catalysed by aspartate kinase: MSBRM_0135.
* 4-Phospho-L-aspartate => L-Aspartate 4-semialdehyde. L-Aspartate 4-semialdehyde + Orthophosphate + NADP+ <=> 4-Phospho-L-aspartate + NADPH + H+ (R02291, EC 1.2.1.11). Catalysed by aspartate-semialdehyde dehydrogenase: MSBRM_0283.
* Links 2-Oxoglutarate + L-Phenylalanine and L-Glutamate + Phenylpyruvate. L-Phenylalanine + 2-Oxoglutarate <=> Phenylpyruvate + L-Glutamate (R00694, EC 2.6.1.1). Catalysed by aspartate aminotransferase: MSBRM_1107, MSBRM_2425.
* Links 2-Oxoglutarate + L-Tyrosine and L-Glutamate + 3-(4-Hydroxyphenyl)pyruvate. L-Tyrosine + 2-Oxoglutarate <=> 3-(4-Hydroxyphenyl)pyruvate + L-Glutamate (R00734, EC 2.6.1.1). Catalysed by aspartate aminotransferase: MSBRM_1107, MSBRM_2425.
* 2-Oxoglutarate => Succinyl-CoA. 2 Reduced ferredoxin + Succinyl-CoA + CO2 + 2 H+ <=> 2 Oxidized ferredoxin + 2-Oxoglutarate + CoA (R01197, EC 1.2.7.11, 1.2.7.3). Catalysed by 2-oxoglutarate/2-oxoacid ferredoxin oxidoreductase subunit alpha: MSBRM_2215; 2-oxoglutarate/2-oxoacid ferredoxin oxidoreductase subunit beta: MSBRM_2214.
* Homoisocitrate => Oxaloglutarate. Homoisocitrate + NAD+ <=> Oxaloglutarate + NADH + H+ (R04862, EC 1.1.1.87). Catalysed by methanogen homoisocitrate dehydrogenase: MSBRM_2706.
* Oxaloglutarate => 2-Oxoadipate. Oxaloglutarate <=> 2-Oxoadipate + CO2 (R01936, EC 1.1.1.87). Catalysed by methanogen homoisocitrate dehydrogenase: MSBRM_2706.
* Pyruvate => Acetyl-CoA. 2 Reduced ferredoxin + Acetyl-CoA + CO2 + 2 H+ <=> 2 Oxidized ferredoxin + Pyruvate + CoA (R01196, EC 1.2.7.1, 1.2.7.11). Catalysed by pyruvate ferredoxin oxidoreductase alpha subunit: MSBRM_3494; pyruvate ferredoxin oxidoreductase beta subunit: MSBRM_1591, MSBRM_3495; pyruvate ferredoxin oxidoreductase delta subunit: MSBRM_3493; pyruvate ferredoxin oxidoreductase gamma subunit: MSBRM_3492; 2-oxoglutarate/2-oxoacid ferredoxin oxidoreductase subunit alpha: MSBRM_2215; 2-oxoglutarate/2-oxoacid ferredoxin oxidoreductase subunit beta: MSBRM_2214.
* (S)-2-Acetolactate => (R)-Acetoin. (S)-2-Acetolactate <=> (R)-Acetoin + CO2 (R02948, EC 4.1.1.5). Catalysed by acetolactate decarboxylase: MSBRM_1474.
* 3-Methyl-2-oxobutanoic acid => 2-Methylpropanoyl-CoA. 3-Methyl-2-oxobutanoic acid + CoA + 2 Oxidized ferredoxin <=> 2-Methylpropanoyl-CoA + CO2 + 2 Reduced ferredoxin + H+ (R07160, EC 1.2.7.7). Catalysed by 2-oxoisovalerate ferredoxin oxidoreductase alpha subunit: MSBRM_2263; 2-oxoisovalerate ferredoxin oxidoreductase beta subunit: MSBRM_2262; 2-oxoisovalerate ferredoxin oxidoreductase delta subunit: MSBRM_2264.
* 2-Oxobutanoate => Propanoyl-CoA. 2 Oxidized ferredoxin + 2-Oxobutanoate + CoA <=> 2 Reduced ferredoxin + Propanoyl-CoA + CO2 + 2 H+ (R01199, EC 1.2.7.1). Catalysed by pyruvate ferredoxin oxidoreductase alpha subunit: MSBRM_3494; pyruvate ferredoxin oxidoreductase beta subunit: MSBRM_1591, MSBRM_3495; pyruvate ferredoxin oxidoreductase delta subunit: MSBRM_3493; pyruvate ferredoxin oxidoreductase gamma subunit: MSBRM_3492.
* 2-Oxobutanoate <=> (S)-2-Aminobutanoate. (S)-2-Aminobutanoate + 2-Oxoglutarate <=> 2-Oxobutanoate + L-Glutamate (R10991, EC 2.6.1.42). Catalysed by branched-chain amino acid aminotransferase: MSBRM_3140.
* (S)-3-Methyl-2-oxopentanoic acid => (S)-2-Methylbutanoyl-CoA. (S)-3-Methyl-2-oxopentanoic acid + CoA + 2 Oxidized ferredoxin <=> (S)-2-Methylbutanoyl-CoA + CO2 + 2 Reduced ferredoxin + H+ (R08567, EC 1.2.7.7). Catalysed by 2-oxoisovalerate ferredoxin oxidoreductase alpha subunit: MSBRM_2263; 2-oxoisovalerate ferredoxin oxidoreductase beta subunit: MSBRM_2262; 2-oxoisovalerate ferredoxin oxidoreductase delta subunit: MSBRM_2264.
* Oxaloacetate <=> L-Aspartate. L-Aspartate + 2-Oxoglutarate <=> Oxaloacetate + L-Glutamate (R00355, EC 2.6.1.1). Catalysed by aspartate aminotransferase: MSBRM_1107, MSBRM_2425.
* alpha-Isopropylmalate => (2R,3S)-3-Isopropylmalate. (2R,3S)-3-Isopropylmalate <=> alpha-Isopropylmalate (R10170, EC 4.2.1.33). Catalysed by 3-isopropylmalate/(R)-2-methylmalate dehydratase large subunit: MSBRM_2271; 3-isopropylmalate/(R)-2-methylmalate dehydratase small subunit: MSBRM_0228.
* (2R,3S)-3-Isopropylmalate => 4-Methyl-2-oxopentanoate. (2R,3S)-3-Isopropylmalate + NAD+ <=> 4-Methyl-2-oxopentanoate + CO2 + NADH + H+ (R10052, EC 1.1.1.85). Catalysed by 3-isopropylmalate dehydrogenase: MSBRM_0227.
* 4-Methyl-2-oxopentanoate <=> L-Leucine. L-Leucine + 2-Oxoglutarate <=> 4-Methyl-2-oxopentanoate + L-Glutamate (R01090, EC 2.6.1.42). Catalysed by branched-chain amino acid aminotransferase: MSBRM_3140.
* 4-Methyl-2-oxopentanoate => 3-Methylbutanoyl-CoA. 4-Methyl-2-oxopentanoate + CoA + 2 Oxidized ferredoxin <=> 3-Methylbutanoyl-CoA + CO2 + 2 Reduced ferredoxin + H+ (R08566, EC 1.2.7.7). Catalysed by 2-oxoisovalerate ferredoxin oxidoreductase alpha subunit: MSBRM_2263; 2-oxoisovalerate ferredoxin oxidoreductase beta subunit: MSBRM_2262; 2-oxoisovalerate ferredoxin oxidoreductase delta subunit: MSBRM_2264.
* 2-(2'-Methylthio)ethylmalic acid <=> 3-(2'-Methylthio)ethylmalic acid (R08620, EC 4.2.1.170). Catalysed by 3-isopropylmalate/(R)-2-methylmalate dehydratase large subunit: MSBRM_2271.
* Links 2-Oxo-5-methylthiopentanoic acid and Homomethionine. 2-Oxo-5-methylthiopentanoic acid + L-Amino acid <=> Homomethionine + 2-Oxo acid (R08622, EC 2.6.1.-). Catalysed by branched-chain amino acid aminotransferase: MSBRM_3140.
* 2-(3'-Methylthio)propylmalic acid <=> 3-(3'-Methylthio)propylmalic acid (R08624, EC 4.2.1.170). Catalysed by 3-isopropylmalate/(R)-2-methylmalate dehydratase large subunit: MSBRM_2271.
* Links 2-Oxo-6-methylthiohexanoic acid and Dihomomethionine. 2-Oxo-6-methylthiohexanoic acid + L-Amino acid <=> Dihomomethionine + 2-Oxo acid (R08626, EC 2.6.1.-). Catalysed by branched-chain amino acid aminotransferase: MSBRM_3140.
* 2-(4'-Methylthio)butylmalic acid <=> 3-(4'-Methylthio)butylmalic acid (R08628, EC 4.2.1.170). Catalysed by 3-isopropylmalate/(R)-2-methylmalate dehydratase large subunit: MSBRM_2271.
* 2-(5'-Methylthio)pentylmalic acid <=> 3-(5'-Methylthio)pentylmalic acid (R08634, EC 4.2.1.170). Catalysed by 3-isopropylmalate/(R)-2-methylmalate dehydratase large subunit: MSBRM_2271.
* 2-(6'-Methylthio)hexylmalic acid <=> 3-(6'-Methylthio)hexylmalic acid (R08641, EC 4.2.1.170). Catalysed by 3-isopropylmalate/(R)-2-methylmalate dehydratase large subunit: MSBRM_2271.
* 2-(7'-Methylthio)heptylmalic acid <=> 3-(7'-Methylthio)heptylmalic acid (R08645, EC 4.2.1.170). Catalysed by 3-isopropylmalate/(R)-2-methylmalate dehydratase large subunit: MSBRM_2271.

Modules complete in this genome:
* Valine/isoleucine biosynthesis, pyruvate => valine / 2-oxobutanoate => isoleucine (M00019)
* Ornithine biosynthesis, glutamate => ornithine (M00028)
* Citrate cycle, first carbon oxidation, oxaloacetate => 2-oxoglutarate (M00010)
* Isoleucine biosynthesis, pyruvate => 2-oxobutanoate (M00535)
* 2-Oxocarboxylic acid chain extension, 2-oxoglutarate => 2-oxoadipate => 2-oxopimelate => 2-oxosuberate (M00608)
* Leucine biosynthesis, 2-oxoisovalerate => 2-oxoisocaproate (M00432)
* Pyruvate oxidation, pyruvate => acetyl-CoA (M00307)

Related pathways:
* Citrate cycle (TCA cycle); Arginine biosynthesis; Alanine, aspartate and glutamate metabolism; Glycine, serine and threonine metabolism; Cysteine and methionine metabolism; Valine, leucine and isoleucine biosynthesis; Lysine biosynthesis; Lysine degradation; Pyruvate metabolism; Propanoate metabolism; Methane metabolism
